# beta-Alanine metabolism - Micromonospora sp. SH-82
KEGG pathway micn00410
Organism: Micromonospora sp. SH-82 (Prokaryotes > Bacteria > Actinomycetota > Micromonospora)
Derived from the reference map by orthology, which does not show that the pathway is active here.
Only part of this genome's gene assignments is listed here.
Class: Metabolism > Metabolism of other amino acids

[Reactions]
* beta-Alanine => Pantothenate. ATP + (R)-Pantoate + beta-Alanine <=> AMP + Diphosphate + Pantothenate (R02473, EC 6.3.2.1). Catalysed by pantoate--beta-alanine ligase: panC (WHN02_03095).
* L-Aspartate => beta-Alanine. L-Aspartate <=> beta-Alanine + CO2 (R00489, EC 4.1.1.11). Catalysed by aspartate 1-decarboxylase: panD (WHN02_03090), panD (WHN02_20765).
